Vitamin B6 metabolism in Pseudomonas aeruginosa PAO1
Subsystem of iPAE1146 (sybirg/S12_gem), a genome-scale metabolic model of Pseudomonas aeruginosa PAO1. It holds 14 reactions and 10 genes.

- NAD + H2O + D-Erythrose4-phosphate -> NADH + 2 H+ + 4-Phosphoerythronate in the cytoplasm. Erythrose 4-phosphate dehydrogenase (EC 1.2.1.72), encoded by epd.
- NAD + 4-Phosphoerythronate <-> NADH + H+ + 2-Oxo-3-hydroxy-4-phosphobutanoate in the cytoplasm. Erythronate 4-phosphate (4per) dehydrogenase (EC 1.1.1.290), encoded by pdxB.
- 2-Oxoglutarate + 4-(Phosphonooxy)-threonine <-> L-Glutamate + 2-Oxo-3-hydroxy-4-phosphobutanoate in the cytoplasm. O-Phospho-4-hydroxy-L-threonine:2-oxoglutarate aminotransferase (EC 2.6.1.52), encoded by serC.
- L-Glutamate + Pyridoxal phosphate <-> 2-Oxoglutarate + Pyridoxamine phosphate in the cytoplasm. Glutamine transaminase, encoded by glyA2 or glyA1.
- H2O + O2 + Pyridoxamine phosphate -> H2O2 + NH3 + Pyridoxal phosphate in the cytoplasm. pyridoxamine-phosphate oxidase (EC 1.4.3.5), encoded by pdxH.
- ATP + Pyridoxal <-> ADP + Pyridoxal phosphate in the cytoplasm. pyridoxal kinase (Pyridoxal) (EC 2.7.1.35), encoded by pdxY.
- ATP + PM <-> ADP + Pyridoxamine phosphate in the cytoplasm. pyridoxal kinase (Pyridoxamine) (EC 2.7.1.35), encoded by pdxY.
- NAD + 4-(Phosphonooxy)-threonine <-> NADH + H+ + 2-Amino-3-oxo-4-phosphonooxybutyrate in the cytoplasm. NAD-dependent threonine 4-phosphate dehydrogenase (EC 1.1.1.262), encoded by pdxA.
- H2O + 4-(Phosphonooxy)-threonine -> H+ + Phosphate + 4-Hydroxy-L-threonine in the cytoplasm. 4-Hydroxy-L-threonine synthase (EC 4.2.3.1), encoded by thrC.
- 2 H2O + 0.5 O2 + NH3 + Pyridoxal -> 2 H2O2 + PM in the cytoplasm. pyridoxal oxidase (EC 1.2.3.1, 1.2.3.8), encoded by pdxH.
- O2 + Pyridoxol -> H2O2 + Pyridoxal in the cytoplasm. pyridoxine 5'-phosphate oxidase (EC 1.1.3.12, 1.4.3.5), encoded by pdxH.
- O2 + Pyridoxine phosphate -> H2O2 + Pyridoxal phosphate in the cytoplasm. pyridoxine oxidase (EC 1.4.3.5), encoded by pdxH.
- H2O + Pyridoxine phosphate -> H+ + Phosphate + Pyridoxol in the cytoplasm. Pyridoxine 5-phosphate phosphatase (EC 3.1.3.74), encoded by phoA.
- ATP + Pyridoxol <-> ADP + Pyridoxine phosphate in the cytoplasm. pyridoxal kinase (Pyridoxine) (EC 2.7.1.35), encoded by pdxY.

Genes: epd, pdxA, pdxB, glyA2, glyA1, pdxH, serC, phoA, thrC, pdxY